# Cardiolipin Biosynthesis CL(20:2(11Z,14Z)/16:1(9Z)/18:0/14:0) (SMP0298890)

Organism: Mus musculus
Category: Metabolite Pathway / Metabolic

## Reactions among these elements
1. Dihydroxyacetone phosphate + NADH => Glycerol 3-phosphate + NAD; catalyst: Glycerol-3-phosphate dehydrogenase [NAD(+)], cytoplasmic (Gpd1)
2. Eicosadienoyl-CoA + Glycerol 3-phosphate => Coenzyme A + LysoPA(20:2(11Z,14Z)/0:0); catalyst: Glycerol-3-phosphate acyltransferase (Gpam)

## Proteins
Glycerol-3-phosphate dehydrogenase [NAD(+)], cytoplasmic (Gpd1, P13707); Glycerol-3-phosphate dehydrogenase [NAD(+)], cytoplasmic (Gpd1, Q5DTS5); 1-Acyl-sn-glycerol-3-phosphate acyltransferase epsilon (Agpat5, Q9D1E8); 1-acyl-sn-glycerol-3-phosphate acyltransferase epsilon (Agpat5, Q8CGN6); Phosphatidate cytidylyltransferase 2 (Cds2, Q99L43); Phosphatidate cytidylyltransferase 2 (Cds2, Q6NSU1); CDP-diacylglycerol--glycerol-3-phosphate 3-phosphatidyltransferase, mitochondrial (Pgs1, Q8BHF7); CDP-diacylglycerol--glycerol-3-phosphate 3-phosphatidyltransferase, mitochondrial (Pgs1, Q8R4R7); Phosphatidylglycerophosphatase and protein-tyrosine phosphatase 1 (Ptpmt1, Q66GT5); Phosphatidylglycerophosphatase and protein-tyrosine phosphatase 1 (Ptpmt1, Q9D622); Glycerol-3-phosphate acyltransferase; Cardiolipin synthase

## Genes in the diagram
Gpam, Crls1

## Metabolites
CDP-DG(18:0/14:0); Coenzyme A; Cytidine monophosphate; Cytidine triphosphate; Dihydroxyacetone phosphate; Eicosadienoyl-CoA; Glycerol 3-phosphate; Hydrogen Ion; LysoPA(20:2(11Z,14Z)/0:0); NAD; NADH; PA(20:2(11Z,14Z)/16:1(9Z)); Palmitoleyl-CoA; PG(16:0/16:0); Phosphate; Pyrophosphate; Water

## Description
Cardiolipin (CL) is an important component of the inner mitochondrial membrane where it constitutes about 20% of the total lipid composition. It is essential for the optimal function of numerous enzymes that are involved in mitochondrial energy metabolism (Wikipedia). Cardiolipin biosynthesis occurs mainly in the mitochondria, but there also exists an alternative synthesis route for CDP-diacylglycerol that takes place in the endoplasmic reticulum. This second route may supplement this pathway. All membrane-localized enzymes are coloured dark green in the image. First, dihydroxyacetone phosphate (or glycerone phosphate) from glycolysis is used by the cytosolic enzyme glycerol-3-phosphate dehydrogenase [NAD(+)] to synthesize sn-glycerol 3-phosphate. Second, the mitochondrial outer membrane enzyme glycerol-3-phosphate acyltransferase esterifies an acyl-group to the sn-1 position of sn-glycerol 3-phosphate to form 1-acyl-sn-glycerol 3-phosphate (lysophosphatidic acid or LPA). Third, the enzyme 1-acyl-sn-glycerol-3-phosphate acyltransferase converts LPA into phosphatidic acid (PA or 1,2-diacyl-sn-glycerol 3-phosphate) by esterifying an acyl-group to the sn-2 position of the glycerol backbone. PA is then transferred to the inner mitochondrial membrane to continue cardiolipin synthesis. Fourth, magnesium-dependent phosphatidate cytidylyltransferase catalyzes the conversion of PA into CDP-diacylglycerol. Fifth, CDP-diacylglycerol--glycerol-3-phosphate 3-phosphatidyltransferase synthesizes phosphatidylglycerophosphate (PGP). Sixth, phosphatidylglycerophosphatase and protein-tyrosine phosphatase dephosphorylates PGP to form phosphatidylglycerol (PG). Last, cardiolipin synthase catalyzes the synthesis of cardiolipin by transferring a phosphatidyl group from a second CDP-diacylglycerol to PG. It requires a divalent metal cation cofactor.

## References
PMID 3027100, PMID 3755721, PMID 3015943, PMID 1721057, PMID 16682971, PMID 16141072